transport in an organism or community that the file does not name
Subsystem of Model Exported from COBRA Toolbox (emilpaulitz/PCM), a genome-scale metabolic model of an organism or community that the file does not name. It holds 113 reactions and 9 genes.

1. t_CLT
   gamma-L-Glutamyl-L-cysteine [chloroplast] => gamma-L-Glutamyl-L-cysteine [cytosol]

2. glycolate transporter (t_GA)
   Glycolate [chloroplast] <=> Glycolate [cytosol] + photorespiration exchange constraint [chloroplast]

3. glycerate transporter (t_Gl)
   Glycerate [chloroplast] <=> D-glycerate [cytosol] + photorespiration exchange constraint [chloroplast]

4. t_MEX
   Maltose [chloroplast] => Maltose [cytosol]

5. t_PPT
   Orthophosphate [chloroplast] + Phosphoenolpyruvate [cytosol] <=> Orthophosphate [cytosol] + Phosphoenolpyruvate [chloroplast]

6. t_XPT_E4P
   Orthophosphate [chloroplast] + D-Erythrose 4-phosphate [cytosol] => Orthophosphate [cytosol] + Erythrose 4-phosphate [chloroplast]

7. t_XPT_R5P
   Orthophosphate [chloroplast] + D-Ribulose 5-phosphate [cytosol] => Orthophosphate [cytosol] + Ribulose 5-phosphate [chloroplast]

8. t_XPT_X5P
   Orthophosphate [chloroplast] + D-Xylulose 5-phosphate [cytosol] => Orthophosphate [cytosol] + Xylulose 5-phosphate [chloroplast]

9. t_pGlcT
   Glucose [chloroplast] => Glucose [cytosol]

10. AC diffusion (Tr_AC1)
   Acetate [cytosol] <=> Acetate [chloroplast]

11. Brittle1 protein transporter (Tr_BT11)
   Adenosine 5-monophosphate [chloroplast] => Adenosine 5-monophosphate [cytosol]

12. NAD transporter (Tr_NDT1)
   Adenosine 5-monophosphate [chloroplast] + NAD+ [cytosol] <=> NAD+ [chloroplast] + Adenosine 5-monophosphate [cytosol]

13. Brittle1 protein transporter (Tr_BT12)
   Adenosine 5-diphosphate [chloroplast] => Adenosine 5-diphosphate [cytosol]

14. t_NTT
   Adenosine 5-triphosphate [cytosol] + Adenosine 5-diphosphate [chloroplast] <=> Adenosine 5-triphosphate [chloroplast] + Adenosine 5-diphosphate [cytosol]

15. Brittle1 protein transporter (Tr_BT13)
   Adenosine 5-triphosphate [chloroplast] => Adenosine 5-triphosphate [cytosol]

16. Import Pi (Tr_Pi)
   3 Adenosine 5-triphosphate [cytosol] + 3 H2O, water [cytosol] => 3 Adenosine 5-diphosphate [cytosol] + Orthophosphate [chloroplast] + 2 Orthophosphate [cytosol] + 3 H+, proton [chloroplast]

17. NAD transporter (Tr_NDT2)
   Adenosine 5-diphosphate [chloroplast] + NAD+ [cytosol] <=> NAD+ [chloroplast] + Adenosine 5-diphosphate [cytosol]

18. transport, PC (Tr_H)
   H+, proton [cytosol] <=> H+, proton [chloroplast]

19. Tr_Pyr_H_hc
   H+, proton [cytosol] + Pyruvate [cytosol] <=> Pyruvate [chloroplast] + H+, proton [chloroplast]

20. Tr_Pyr_Mal_hc
   Pyruvate [chloroplast] + Malate [cytosol] <=> Malate [chloroplast] + Pyruvate [cytosol]

21. t_DiT1
   alpha-Ketoglutarate, 2-Oxoglutarate [cytosol] + Malate [chloroplast] => alpha-Ketoglutarate, 2-Oxoglutarate [chloroplast] + Malate [cytosol]

22. t_DiT2
   Glutamate [chloroplast] + Malate [cytosol] => Glutamate [cytosol] + Malate [chloroplast]

23. Glu importer (Tr_Glu2)
   Glutamate [cytosol] => Glutamate [chloroplast]

24. t_DiT1b
   Oxaloacetate [cytosol] + Malate [chloroplast] => Oxaloacetate [chloroplast] + Malate [cytosol]

25. Nucleotide transporter (Tr_NTT)
   Adenosine 5-triphosphate [cytosol] + Adenosine 5-diphosphate [chloroplast] + Orthophosphate [chloroplast] => Adenosine 5-triphosphate [chloroplast] + Adenosine 5-diphosphate [cytosol] + Orthophosphate [cytosol]

26. transport, CAs (Tr_Cas_h)
   N-Carbamoyl-L-aspartate [chloroplast] <=> N-Carbamoyl-L-aspartate [cytosol] + Pyrimidine (precursor) ex-/import pseudo metabolite [chloroplast]

27. transport, Uracil (Tr_Ura)
   H+, proton [cytosol] + Uracil [cytosol] + Pyrimidine (precursor) ex-/import pseudo metabolite [chloroplast] => H+, proton [chloroplast] + Uracil [chloroplast]
   Genes: ATAre_6_5G12450

28. transport, CMP (Tr_CMPh)
   Cytidine 5-monophosphate [chloroplast] <=> Cytidine 5-monophosphate [cytosol]

29. CO2 diffusion (Tr_CO2h)
   CO2, carbon dioxide [cytosol] <=> CO2, carbon dioxide [chloroplast]

30. transport, Coenzyme-A (Tr_CoA_c1)
   CoA [cytosol] <=> CoA [chloroplast]

31. transport, CTP (Tr_CTPh)
   Cytidine triphosphate [cytosol] <=> Cytidine triphosphate [chloroplast]

32. Fum exporter (Tr_Fum)
   Fumarate [chloroplast] => Fumarate [cytosol]

33. transport, GDP (Tr_GDP)
   Guanosine diphosphate [cytosol] <=> Guanosine diphosphate [chloroplast]

34. G6P exporter (Tr_GPT1)
   Orthophosphate [chloroplast] + beta-D-glucose 6-phosphate [cytosol] => Orthophosphate [cytosol] + beta-D-glucose 6-phosphate [chloroplast]

35. transport, GTP (Tr_GTP)
   Guanosine triphosphate [cytosol] <=> Guanosine triphosphate [chloroplast]

36. H2O diffusion (Tr_H2Oh)
   H2O, water [cytosol] <=> H2O, water [chloroplast]

37. H2S diffusion (Tr_H2S1)
   Hydrosulfide [cytosol] <=> Hydrosulfide [chloroplast]

38. H-Cys exporter (Tr_HCys)
   Homocysteine [chloroplast] => Homocysteine [cytosol]

39. transport, MOB (Tr_MOB_c1)
   3-Methyl-2-oxobutanoate [chloroplast] <=> 3-Methyl-2-oxobutanoate [cytosol]

40. transport, NAR (Tr_NAR)
   Nicotinic acid ribonucleotide [chloroplast] <=> Nicotinic acid ribonucleotide [cytosol]

41. NAD transporter (Tr_NDT3)
   NAD+ [cytosol] <=> NAD+ [chloroplast]

42. NO2 transporter (Tr_NO2)
   Nitrite [cytosol] => Nitrite [chloroplast]

43. O2 diffusion (Tr_O2h)
   O2, oxygen [cytosol] <=> O2, oxygen [chloroplast]

44. Phe exporter (Tr_Phe2)
   Phenylalanine [chloroplast] => Phenylalanine [cytosol]

45. Polyol transporter 5 (Tr_PLT5)
   D-Ribose [cytosol] => D-Ribose [chloroplast]

46. PRPP exporter (Tr_PRPP)
   5-Phosphoribosyl 1-pyrophosphate [chloroplast] => 5-Phosphoribosyl 1-pyrophosphate [cytosol]

47. Ser exporter (Tr_Ser2)
   Serine [chloroplast] => Serine [cytosol]

48. SO4 diffusion (Tr_SO4)
   Sulfate [cytosol] <=> Sulfate [chloroplast]

49. TP/Pi translocator (Tr_TPT2)
   Orthophosphate [cytosol] + Glyceraldehyde 3-phosphate [chloroplast] <=> Orthophosphate [chloroplast] + Glyceraldehyde 3-phosphate [cytosol]

50. TP/Pi translocator (Tr_TPT3)
   Orthophosphate [cytosol] + glycerone phosphate [chloroplast] <=> Orthophosphate [chloroplast] + Dihydroxyacetone phosphate [cytosol]

51. transport, dAD (Tr_DHL_h)
   (R)-N6-dihydrolipoyl-L-lysyl-(protein) [cytosol] <=> (R)-N6-dihydrolipoyl-L-lysyl-(protein) [chloroplast]

52. transport, SA (Tr_SA)
   Shikimate [chloroplast] <=> Shikimate [cytosol]

53. Lys exporter (Tr_Lys2)
   Lysine [chloroplast] => Lysine [cytosol]

54. ABC Acyl Transporter D family member 2, chloroplastic (ABCAT_h1), EC 7.-.-.-
   [FA0705] CoA 16:0 [Palmitoyl-CoA] [outerChloroplastEnvelopeMembrane] => [FA0705] CoA 16:0 [Palmitoyl-CoA] [cytosol]
   Genes: ATAre_6_1G50260

55. ABC Acyl Transporter D family member 2, chloroplastic (ABCAT_h2), EC 7.-.-.-
   [FA0705] CoA 18:0 [Stearoyl-CoA] [outerChloroplastEnvelopeMembrane] => [FA0705] CoA 18:0 [Stearoyl-CoA] [cytosol]
   Genes: ATAre_6_1G50260

56. ABC Acyl Transporter D family member 2, chloroplastic (ABCAT_h3), EC 7.-.-.-
   [FA0705] CoA 18:1(9Z) [Oleoyl-CoA] [outerChloroplastEnvelopeMembrane] => [FA0705] CoA 18:1(9Z) [Oleoyl-CoA] [cytosol]
   Genes: ATAre_6_1G50260

57. protein FATTY ACID EXPORT 1, chloroplastic (FAX1_h1)
   [FA0101] FA 16:0 [chloroplast] => [FA0101] FA 16:0 [outerChloroplastEnvelopeMembrane]
   Genes: ATAre_6_3G52240

58. protein FATTY ACID EXPORT 1, chloroplastic (FAX1_h2)
   [FA0101] FA 18:0 [chloroplast] => [FA0101] FA 18:0 [outerChloroplastEnvelopeMembrane]
   Genes: ATAre_6_3G52240

59. Protein FATTY ACID EXPORT 1, chloroplastic (FAX1_h3)
   [FA0101] FA 18:1(9Z) [chloroplast] => [FA0101] FA 18:1(9Z) [outerChloroplastEnvelopeMembrane]
   Genes: ATAre_6_3G52240

60. transport, PC (Tr_GLE1)
   [GP0101] PC(16:0/18:2(9Z,12Z)) [cytosol] <=> [GP0101] PC(16:0/18:2(9Z,12Z)) [outerChloroplastEnvelopeMembrane]

61. transport, PC (Tr_GLE2)
   [GP0101] PC(18:1(9Z)_18:2(9Z,12Z)) [cytosol] <=> [GP0101] PC(18:1(9Z)_18:2(9Z,12Z)) [outerChloroplastEnvelopeMembrane]

62. transport, PC (Tr_GLE3)
   [GP0101] PC(18:2(9Z,12Z)/18:2(9Z,12Z)) [cytosol] <=> [GP0101] PC(18:2(9Z,12Z)/18:2(9Z,12Z)) [outerChloroplastEnvelopeMembrane]

63. transport, PA (Tr_TGD_1)
   [GP1001] PA(16:0/18:2(9Z,12Z)), eukaryotic [outerChloroplastEnvelopeMembrane] => [GP1001] PA(16:0/18:2(9Z,12Z)), eukaryotic [chloroplastMembrane]
   Genes: At1g27695 and At3g06960 and ATAre_6_1G28220 and ATAre_6_1G57670 and ATAre_6_3G29420

64. transport, PA (Tr_TGD_3)
   [GP1001] PA(18:1(9Z)_18:2(9Z,12Z)) [outerChloroplastEnvelopeMembrane] => [GP1001] PA(18:1(9Z)_18:2(9Z,12Z)) [chloroplastMembrane]
   Genes: At1g27695 and At3g06960 and ATAre_6_1G28220 and ATAre_6_1G57670 and ATAre_6_3G29420

65. transport, PA (Tr_TGD_2)
   [GP1001] PA(18:2(9Z,12Z)/18:2(9Z,12Z)) [outerChloroplastEnvelopeMembrane] => [GP1001] PA(18:2(9Z,12Z)/18:2(9Z,12Z)) [chloroplastMembrane]
   Genes: At1g27695 and At3g06960 and ATAre_6_1G28220 and ATAre_6_1G57670 and ATAre_6_3G29420

66. fatty acid binding proteins (ABCAT_h4), EC 7.-.-.-
   [FA0705] CoA 18:2(9Z,12Z) [Linoleoyl-CoA] [chloroplastMembrane] => [FA0705] CoA 18:2(9Z,12Z) [Linoleoyl-CoA] [cytosol]
   Genes: ATAre_6_1G50260

67. fatty acid binding proteins (ABCAT_h5), EC 7.-.-.-
   [FA0705] CoA 18:3(9Z,12Z,15Z) [Linolenoyl-CoA] [chloroplastMembrane] => [FA0705] CoA 18:3(9Z,12Z,15Z) [Linolenoyl-CoA] [cytosol]
   Genes: ATAre_6_1G50260

68. transport, beta-GG (Tr_beta-GG_c)
   3-beta-D-Galactosyl-sn-glycerol [chloroplast] <=> 3-beta-D-Galactosyl-sn-glycerol [cytosol]

69. transport, OPDA (Tr_OPDA_c1)
   [FA0201] FA 18:4;O [(15Z)-12-Oxophyto-10,15-dienoate] [chloroplastMembrane] <=> [FA0201] FA 18:4;O [(15Z)-12-Oxophyto-10,15-dienoate] [cytosol]

70. transport, tRNA (Tr_tRNA)
   tRNA(Glu) [cytosol] <=> tRNA(Glu) [chloroplast]

71. adomet / adohcy exchange (Tr_aMet_ahCys)
   S-Adenosylmethionine [chloroplast] + Adenosylhomocysteine [cytosol] <=> Adenosylhomocysteine [chloroplast] + S-Adenosylmethionine [cytosol]
   Note: see doi.org/10.1104/pp.106.086975 , doi.org/10.3389/fpls.2021.643403

72. Ammonia transporter (Tr_nh4)
   Ammonia [cytosol] => Ammonia [chloroplast]

73. Xanthoxin transporter, precursor for ABA production (Tr_xanth)
   Xanthoxin [chloroplast] => Xanthoxin [cytosol]
   Note: 10.1073/pnas.2502160122

74. p-ABA transporter, precursor for THF production (Tr_pABA)
   4-Aminobenzoate; p-ABA [chloroplast] => 4-Aminobenzoate; p-ABA [cytosol] + THF biosynthesis ex-/import constraint [chloroplast]
   Note: 10.1111/j.1399-3054.2006.00587.x

75. Tr_THF
   5,6,7,8-Tetrahydrofolate [cytosol] + THF biosynthesis ex-/import constraint [chloroplast] <=> 5,6,7,8-Tetrahydrofolate [chloroplast]
   Note: 10.1111/j.1399-3054.2006.00587.x

76. trans-zeatin riboside transporter, precursor for zeatin/cytokininin production (Tr_tZrib)
   trans-Zeatin riboside [chloroplast] => trans-Zeatin riboside [cytosol]

77. riboflavin transporter (Tr_riboflav)
   Riboflavin [chloroplast] => Riboflavin [cytosol]
   Note: Riboflavin produced in chloroplasts and metabolized in plastid, cytosol, mitochondrion according to Sandoval et al 2008 ( 10.1074/jbc.M803416200 )

78. 2-Oxoglutaramate transporter (Tr_oxgl)
   2-Oxoglutaramate [cytosol] => 2-Oxoglutaramate [chloroplast]

79. 2-Oxosuccinamate transporter (Tr_oxsuc)
   2-Oxosuccinamate [cytosol] => 2-Oxosuccinamate [chloroplast]

80. Transport of Deoxycytidine from rest of the cell (Tr_dCyt)
   Deoxycytidine [cytosol] => Deoxycytidine [chloroplast]
   Note: Cytidine synthesis occurs in the cytosol exclusively, but the reactions downstream are identified in chloroplast

81. Transport of dCMP from rest of the cell (Tr_dCMP)
   dCMP [cytosol] => dCMP [chloroplast]
   Note: Cytidine synthesis occurs in the cytosol exclusively, but the reactions downstream are identified in chloroplast

82. Sucrose transporter (Tr_suc)
   Sucrose [cytosol] => Sucrose [chloroplast]
   Genes: At5g59250

83. 3-Aminopropanal transporter (Tr_3APr)
   3-Aminopropanal [cytosol] => 3-Aminopropanal [chloroplast]
   Note: Uniprot information of subcellular localization of enzymes producing or consuming 3-Aminopropanal

84. Transport of Lactoylglutathione to rest of the cell (Tr_SLG)
   (R)-S-Lactoylglutathione [chloroplast] => (R)-S-Lactoylglutathione [cytosol]
   Note: Evidence for production exists (Q8W593); further pathway unclear; export for metabolism in mitochondria

85. Transport of Methylglyoxal from rest of the cell (Tr_MetGlyox)
   Methylglyoxal [cytosol] => Methylglyoxal [chloroplast]
   Note: There is evidence for de-toxification of Methylglyoxal, so add import

86. Transport of alpha,alpha-Trehalose to rest of the cell (Tr_mycose)
   alpha,alpha-Trehalose [chloroplast] => alpha,alpha-Trehalose [cytosol]

87. Transport of GDP-L-fucose to rest of the cell (Tr_GDPfuc)
   GDP-L-fucose [chloroplast] => GDP-L-fucose [cytosol]
   Note: required for cell wall biosynthesis doi.org/10.1104/pp.103.022368

88. Transport of Octanoic acid to rest of the cell (Tr_octa)
   Octanoic acid [chloroplast] => Octanoic acid [cytosol]
   Note: Evidence for enzymes producing is there, but furhter fate is unclear

89. Transport of Decanoic acid to rest of the cell (Tr_deca)
   Decanoic acid [chloroplast] => Decanoic acid [cytosol]
   Note: Evidence for enzymes producing is there, but furhter fate is unclear

90. Transport of Dodecanoic acid to rest of the cell (Tr_dodeca)
   Dodecanoic acid [chloroplast] => Dodecanoic acid [cytosol]
   Note: Evidence for enzymes producing is there, but furhter fate is unclear

91. Transport of Tetradecanoic acid to rest of the cell (Tr_tetradeca)
   Tetradecanoic acid [chloroplast] => Tetradecanoic acid [cytosol]
   Note: Evidence for enzymes producing is there, but furhter fate is unclear

92. Transport of 9beta-Pimara-7,15-diene to rest of the cell (Tr_pimDiene)
   9beta-Pimara-7,15-diene [chloroplast] => 9beta-Pimara-7,15-diene [cytosol]
   Note: precursor for oryzallexins, but further pathway's sub-cellular localization unknown doi.org/10.1111/j.1365-313x.2010.04408.x

93. Transport of Sandaracopimaradiene to rest of the cell (Tr_sandar)
   (+)-Sandaracopimaradiene [chloroplast] => (+)-Sandaracopimaradiene [cytosol]
   Note: precursor for oryzallexins, but further pathway's sub-cellular localization unknown dx.doi.org/10.1104/pp.111.187518

94. Transport of ent-Isokaurene to rest of the cell (Tr_entIkaur)
   ent-Isokaurene [chloroplast] => ent-Isokaurene [cytosol]
   Note: Diterpene synthesized in chloroplasts, but further pathway's sub-cellular localization unknown 10.1016/j.febslet.2011.09.038

95. Transport of primary fluorescent chlorophyll catabolite to rest of the cell (Tr_chlCat)
   Primary fluorescent chlorophyll catabolite [chloroplast] => Primary fluorescent chlorophyll catabolite [cytosol]

96. Transport of ent-kaurene to rest of the cell (Tr_kaur)
   ent-Kaurene [chloroplast] => ent-Kaurene [cytosol]

97. Transport of alpha-Tocopherol to rest of the cell (Tr_vitE)
   alpha-Tocopherol [chloroplast] => alpha-Tocopherol [cytosol]

98. Transport of Pyridoxal phosphate; vitamin B6 from rest of the cell (Tr_PLP)
   Pyridoxal phosphate [cytosol] => Pyridoxal phosphate [chloroplast]
   Note: Biosynthesis is cytosolic (doi.org/10.1073/pnas.0506228102) but B6 and enzymes interconverting its vitamers have been found in chloroplasts (e.g. doi.org/10.1016/j.plaphy.2010.10.003)

99. Diffusion of selenate (analogously to SO4) (Tr_SeO4)
   Selenate [cytosol] <=> Selenate [chloroplast]

100. Transport of Selenohomocysteine (Tr_SeHcys)
   Selenohomocysteine [chloroplast] => Selenohomocysteine [cytosol]

101. Choline transporter (Tr_choline)
   Choline [cytosol] => Choline [chloroplast]
   Note: 10.1006/MBEN.2000.0158

102. transport of tryptophan (Tr_Trp)
   L-Tryptophan [chloroplast] => Melatonin biosynthesis ex-/import constraint [chloroplast] + L-Tryptophan [cytosol]

103. transport of serotonin (Tr_serotonin)
   Melatonin biosynthesis ex-/import constraint [chloroplast] + Serotonin [cytosol] => Serotonin [chloroplast]

104. transport of 5-methoxytryptamine (Tr_5MT)
   Melatonin biosynthesis ex-/import constraint [chloroplast] + 5-Methoxytryptamine [cytosol] => 5-Methoxytryptamine [chloroplast]

105. transport of N-Acetylserotonin (Tr_NAS)
   N-Acetylserotonin [chloroplast] => Melatonin precursor export pseudo metabolite [chloroplast] + N-Acetylserotonin [cytosol]

106. transport of melatonin (Tr_melatonin)
   Melatonin [chloroplast] => Melatonin precursor export pseudo metabolite [chloroplast] + Melatonin [cytosol]

107. CO diffusion of the chloroplast (Tr_CO)
   CO [chloroplast] => CO [cytosol]
   Note: Unclear fate; let CO be exported

108. Transport of Putrescine to rest of the cell (Tr_putr)
   Putrescine [chloroplast] => Putrescine [cytosol]
   Note: Necessary based on enzymes producing/consuming putrescine

109. Transport of Succinate to rest of the cell (Tr_Succ)
   Succinate [chloroplast] => Succinate [cytosol]
   Note: Fate of succinate in chloroplasts of plants is unknown; export it

110. Transport of myo-Inositol to rest of the cell (Tr_MI)
   myo-Inositol [chloroplast] => myo-Inositol [cytosol]
   Note: Known to be shared in the whole plant doi.org/10.1105/tpc.10.5.753 doi.org/10.1111/j.1365-3040.1996.tb00023.x

111. t TPT DAP (tPT_DAP)
   Orthophosphate [cytosol] + glycerone phosphate [chloroplast] + 3-Phosphoglycerate [cytosol] => Orthophosphate [chloroplast] + Dihydroxyacetone phosphate [cytosol] + 3-Phosphoglycerate [chloroplast]

112. TP/Pi translocator (Tr_TPT1)
   Orthophosphate [cytosol] + 3-Phosphoglycerate [chloroplast] <=> Orthophosphate [chloroplast] + 3-Phosphoglycerate [cytosol]

113. t TPT G3P (tPT_G3P)
   Orthophosphate [cytosol] + Glyceraldehyde 3-phosphate [chloroplast] + 3-Phosphoglycerate [cytosol] => Orthophosphate [chloroplast] + Glyceraldehyde 3-phosphate [cytosol] + 3-Phosphoglycerate [chloroplast]

Genes: ATAre_6_5G12450, ATAre_6_1G50260, ATAre_6_3G52240, At1g27695, At3g06960, ATAre_6_1G28220, ATAre_6_1G57670, ATAre_6_3G29420, At5g59250